Cysteine and methionine metabolism - Rhodococcus sp. NyZ502
KEGG pathway rhny00270
Organism: Rhodococcus sp. NyZ502 (Prokaryotes > Bacteria > Actinomycetota > Rhodococcus)
The steps and any description are KEGG's general ones. This genome's genes are matched to them by orthology.
Only part of this genome's gene assignments is listed here.
Class: Metabolism > Amino acid metabolism

Cysteine and methionine are sulfur-containing amino acids. Cysteine is synthesized from serine through different pathways in different organism groups. In bacteria and plants, cysteine is converted from serine (via acetylserine) by transfer of hydrogen sulfide. In animals, methionine-derived homocysteine is used as sulfur source and its condensation product with serine (cystathionine) is converted to cysteine. Cysteine is metabolized to pyruvate in multiple routes. Methionine is an essential amino acid, which animals cannot synthesize. In bacteria and plants, methionine is synthesized from aspartate. S-Adenosylmethionine (SAM), synthesized from methionine and ATP, is a methyl group donor in many important transfer reactions including DNA methylation for regulation of gene expression. SAM may also be used to regenerate methionine in the methionine salvage pathway.

## Methionine degradation (module M00035, partly present)
(1) L-Methionine => S-Adenosyl-L-methionine. Orthophosphate + Diphosphate + S-Adenosyl-L-methionine <=> ATP + L-Methionine + H2O (R00177, EC 2.5.1.6). Catalysed by S-adenosylmethionine synthetase: metK (ACBG85_14105).
(2) S-Adenosyl-L-methionine => S-Adenosyl-L-homocysteine. Reaction R04858.
(3) S-Adenosyl-L-homocysteine => L-Homocysteine. S-Adenosyl-L-homocysteine + H2O <=> Adenosine + L-Homocysteine (R00192, EC 3.13.2.1). Catalysed by adenosylhomocysteinase: ahcY (ACBG85_10715).
(4) L-Serine + L-Homocysteine => L-Cystathionine. Reaction R01290.

## Further reactions
- L-Homoserine => O-Phospho-L-homoserine. ATP + L-Homoserine <=> ADP + O-Phospho-L-homoserine (R01771, EC 2.7.1.39). Catalysed by homoserine kinase: thrB (ACBG85_18580).
- L-Homocysteine => L-Methionine. 5-Methyltetrahydrofolate + L-Homocysteine <=> Tetrahydrofolate + L-Methionine (R00946, EC 2.1.1.13). Catalysed by 5-methyltetrahydrofolate--homocysteine methyltransferase: metH (ACBG85_14990).
- L-Homocysteine => L-Methionine. 5-Methyltetrahydropteroyltri-L-glutamate + L-Homocysteine <=> Tetrahydropteroyltri-L-glutamate + L-Methionine (R04405, EC 2.1.1.14). Catalysed by 5-methyltetrahydropteroyltriglutamate--homocysteine methyltransferase: metE (ACBG85_07865), metE (ACBG85_22465).
- L-Serine <=> O-Acetyl-L-serine. L-Serine + Acetyl-CoA <=> O-Acetyl-L-serine + CoA (R00586, EC 2.3.1.30). Catalysed by serine O-acetyltransferase: epsC (ACBG85_05390).
- 2-Oxobutanoate <=> (S)-2-Aminobutanoate. (S)-2-Aminobutanoate + 2-Oxoglutarate <=> 2-Oxobutanoate + L-Glutamate (R10991, EC 2.6.1.42). Catalysed by branched-chain amino acid aminotransferase: ACBG85_16920.
- (S)-2-Aminobutanoate => gamma-L-Glutamyl-L-2-aminobutyrate. ATP + L-Glutamate + (S)-2-Aminobutanoate <=> ADP + Orthophosphate + gamma-L-Glutamyl-L-2-aminobutyrate (R10993, EC 6.3.2.2). Catalysed by glutamate---cysteine ligase: egtA (ACBG85_20570).
- O-Phospho-L-serine <=> 3-Phosphonooxypyruvate. O-Phospho-L-serine + 2-Oxoglutarate <=> 3-Phosphonooxypyruvate + L-Glutamate (R04173, EC 2.6.1.52). Catalysed by phosphoserine aminotransferase: serC (ACBG85_21965).

## Modules complete in this genome
- Cysteine biosynthesis, serine => cysteine (M00021)
